Pentose phosphate pathway in Staphylococcus aureus M0994
Subsystem of AGORA2 Staphylococcus aureus M0994, a genome-scale metabolic model of Staphylococcus aureus M0994, version 2.01. It holds 20 reactions and 19 genes.

reaction | equation | compartment | EC | gene rule | PMID
Deoxyribokinase | ATP + 2-deoxy-D-ribose -> 2-deoxy-D-ribose 5-phosphate(2-) + ADP + H+ | cytosol | 2.7.1.15 | WUQ_RS16465 | -
2-Deoxy-D-ribose-5-phosphate acetaldehyde-lyase | 2-deoxy-D-ribose 5-phosphate(2-) <-> Acetaldehyde + Glyceraldehyde 3-phosphate | cytosol | 4.1.2.4 | WUQ_RS12395 or WUQ_RS15835 | -
Transaldolase | Glyceraldehyde 3-phosphate + Sedoheptulose 7-phosphate <-> D-Erythrose 4-phosphate + D-Fructose 6-phosphate | cytosol | 2.2.1.2 | 1169258.3.1304_41.peg | -
Sedoheptulose 1,7-bisphosphate D-glyceraldehyde-3-phosphate-lyase | Sedoheptulose 1,7-bisphosphate <-> Dihydroxyacetone phosphate + D-Erythrose 4-phosphate | cytosol | 4.1.2.13 | WUQ_RS12335 or WUQ_RS14695 | -
Transketolase | D-Erythrose 4-phosphate + D-xylulose 5-phosphate(2-) <-> D-Fructose 6-phosphate + Glyceraldehyde 3-phosphate | cytosol | 2.2.1.1 | 1169258.3.804_42.peg | -
Transketolase | alpha-D-Ribose 5-phosphate + D-xylulose 5-phosphate(2-) <-> Glyceraldehyde 3-phosphate + Sedoheptulose 7-phosphate | cytosol | 2.2.1.1 | 1169258.3.804_42.peg | -
ATPSedoheptulose 7-phosphate 1-phosphotransferase | ATP + Sedoheptulose 7-phosphate -> ADP + H+ + Sedoheptulose 1,7-bisphosphate | cytosol | 2.7.1.11 | WUQ_RS10160 | -
2-Deoxy-D-Ribose 1-Phosphate 1, 5-Phosphomutase Ec:5.4.2.7 | 2-Deoxy-D-ribose 1-phosphate <-> 2-deoxy-D-ribose 5-phosphate(2-) | cytosol | 5.4.2.7 | WUQ_RS15840 | -
glucose 6-phosphate dehydrogenase | D-Glucose 6-phosphate + NADP+ -> 6-phospho-D-glucono-1,5-lactone + H+ + NADPH | cytosol | - | WUQ_RS09200 | -
6-Phosphogluconolactonase | 6-phospho-D-glucono-1,5-lactone + H2O -> 6-Phospho-D-gluconate + H+ | cytosol | 3.1.1.31 | 1169258.3.1448_32.peg | -
Phosphogluconate Dehydrogenase | 6-Phospho-D-gluconate + NADP+ -> CO2 + NADPH + D-ribulose 5-phosphate(2-) | cytosol | 1.1.1.351, 1.1.1.44 | 1169258.3.1036_18.peg | -
Ribulose 5-Phosphate 3-Epimerase | D-ribulose 5-phosphate(2-) <-> D-xylulose 5-phosphate(2-) | cytosol | 5.1.3.1 | WUQ_RS07480 | -
Ribose-5-Phosphate Isomerase | alpha-D-Ribose 5-phosphate <-> D-ribulose 5-phosphate(2-) | cytosol | 5.3.1.6 | WUQ_RS13360 | -
gluconokinase | ATP + D-gluconate -> 6-Phospho-D-gluconate + ADP + H+ | cytosol | 2.7.1.12 | WUQ_RS14185 | -
Phosphopentomutase | alpha-D-Ribose 1-phosphate <-> alpha-D-Ribose 5-phosphate | cytosol | 5.4.2.-, 5.4.2.2, 5.4.2.7 | WUQ_RS15840 | -
Phosphoribosylpyrophosphate Synthetase | ATP + alpha-D-Ribose 5-phosphate <-> AMP + H+ + 5-Phospho-alpha-D-ribose 1-diphosphate | cytosol | 2.7.6.1 | WUQ_RS17480 | -
Ribokinase | ATP + D-ribose -> ADP + H+ + alpha-D-Ribose 5-phosphate | cytosol | 2.7.1.15 | WUQ_RS16465 | -
D-Ribulokinase | ATP + D-ribulose -> ADP + H+ + D-ribulose 5-phosphate(2-) | cytosol | 2.7.1.47 | WUQ_RS04305 | -
L-ribulokinase (L-ribulose) | ATP + L-Ribulose -> ADP + H+ + L-Ribulose 5-phosphate | cytosol | 2.7.1.16 | WUQ_RS04305 | -
Xylitol Dehydrogenase (D-Xyulose-Forming) | NAD+ + xylitol <-> H+ + NADH + D-xylulose | cytosol | 1.1.1.9 | WUQ_RS16385 or WUQ_RS16405 | -